One subsystem of 165179.0 (lanl/friendlyNets), a genome-scale metabolic model of Segatella copri: 15 reactions and 3 genes.
The model file names no subsystems; reactions are grouped by the subsystem or pathway that their identifiers have in BiGG, VMH, KEGG or MetaCyc, so a group may be only a fragment of its pathway.

reaction | equation | compartment | EC | gene rule | PMID
L-Glutamate:tRNA(Glu) ligase (AMP-forming) | tRNA-Glu + ATP + L-Glutamate => L-Glutamyl-tRNA-Glu + PPi + AMP + H+ | cytosol | 6.1.1.17, 6.1.1.24 | QNT67515.1 | -
hydrogenobyrinic-acid-a,c-diamide:cobalt cobalt-ligase (ADP-forming) | Co2+ + Hydrogenobyrinate diamide + H2O + ATP => Cob(II)yrinate diamide + ADP + Phosphate + 2 H+ | cytosol | 6.6.1.2 | QNT66775.1 | -
5-aminolevulinate hydro-lyase (adding 5-aminolevulinate and cyclizing; porphobilinogen-forming) | 2 5-Aminolevulinate => 2 H2O + H+ + Porphobilinogen | cytosol | 4.2.1.24 | - | -
porphobilinogen:(4-[2-carboxyethyl]-3-[carboxymethyl]pyrrol-2-yl)methyltransferase (hydrolysing) | 4 Porphobilinogen + H2O => 4 NH3 + Hydroxymethylbilane | cytosol | 2.5.1.61, 4.3.1.8 | - | -
Hydroxymethylbilane hydro-lyase(cyclizing) | Hydroxymethylbilane <=> UroporphyrinogenIII + H2O | cytosol | 4.2.1.75 | QNT67107.1 | -
S-Adenosyl-L-methionine:uroporphyrin-III C-methyltransferase | 2 S-Adenosyl-L-methionine + UroporphyrinogenIII => 2 S-Adenosyl-homocysteine + H+ + Precorrin 2 | cytosol | 2.1.1.107 | - | -
S-Adenosyl-L-methionine:uroporphyrin-III C-methyltransferase | Precorrin 2 + NAD => Sirohydrochlorin + NADH + 2 H+ | cytosol | 1.3.1.76 | - | -
S-Adenosyl-L-methionine:uroporphyrin-III C-methyltransferase | Sirohydrochlorin + Fe2+ => 2 H+ + Siroheme | cytosol | 4.99.1.4 | - | -
ATP:cobinamide Cobeta-adenosyltransferase | ATP + H+ + Cobinamide => Triphosphate + Adenosyl cobinamide | cytosol | 2.5.1.17 | - | -
Adenosyl cobinamide kinase | Adenosyl cobinamide + ATP => Adenosyl cobinamide phosphate + ADP + H+ | cytosol | 2.7.1.156 | - | -
Adenosyl cobinamide phosphate guanyltransferase | GTP + Adenosyl cobinamide phosphate => Adenosylcobinamide-GDP + PPi + H+ | cytosol | 2.7.7.62 | - | -
Adenosylcobalamin 5'-phosphate synthase | alpha-Ribazole + Adenosylcobinamide-GDP => H+ + GMP + Calomide | cytosol | 2.7.8.26 | - | -
Nicotinate-nucleotide:dimethylbenzimidazole phospho-D-ribosyltransferase | Nicotinate ribonucleotide + Dimethylbenzimidazole => H+ + Niacin + alpha-Ribazole 5'-phosphate | cytosol | 2.4.2.21 | - | -
alpha-ribazole 5-phosphate phosphatase | alpha-Ribazole 5'-phosphate + H2O => alpha-Ribazole + Phosphate | cytosol | 3.1.3.73 | - | -
7(1)-hydroxychlorophyll-a:NAD+ oxidoreductase | NAD + 7(1)-Hydroxychlorophyll a => NADH + H+ + Chlorophyll b | cytosol | 1.1.1.294 | - | -

Subsystem: Porphyrin and chlorophyll metabolism